One subsystem of Path2Models BMID000000141491, a genome-scale metabolic model of Herminiimonas arsenicoxydans: 4 reactions and 1 gene.
The model assigns no subsystems; reactions are grouped by the KEGG pathway of their KEGG reaction, so a group may be only a fragment of its pathway. Arrows are two-way because the pipeline did not curate directions.

1. Sinapate:CoA ligase (AMP-forming), EC 6.2.1.12
   sinapate + CoA + ATP <-> diphosphate(3-) + AMP + sinapoyl-CoA(4-)  (intracellular)
   Genes: MetaCyc_GJCA_2758_MONOMER

2. 4-coumarate:CoA ligase (AMP-forming), EC 6.2.1.12
   diphosphate(3-) + AMP + 5-hydroxy-feruloyl-CoA <-> CoA + ATP + 5-hydroxyferulate  (intracellular)
   Genes: MetaCyc_GJCA_2758_MONOMER

3. 4-Coumarate:CoA ligase (AMP-forming), EC 6.2.1.12
   diphosphate(3-) + AMP + 4-coumaroyl-CoA <-> CoA + ATP + trans-4-coumarate  (intracellular)
   Genes: MetaCyc_GJCA_2758_MONOMER

4. Caffeate:CoA ligase (AMP-forming), EC 6.2.1.12
   diphosphate(3-) + AMP + caffeoyl-CoA <-> CoA + ATP + trans-caffeate  (intracellular)
   Genes: MetaCyc_GJCA_2758_MONOMER

Subsystem: Phenylpropanoid biosynthesis